Folate metabolism in Escherichia coli B093
Subsystem of AGORA2 Escherichia coli B093, a genome-scale metabolic model of Escherichia coli B093, version 2.01. It holds 29 reactions and 32 genes.

1. 4-amino-4-deoxychorismate synthase, EC 2.6.1.85
   chorismate + L-glutamine -> 4-amino-4-deoxychorismate + L-glutamate  (cytosol)
   Genes: 550674.3.1616_22.peg or 550674.3.3144_21.peg
   MetaNetX MNXR30623

2. 4-aminobenzoate synthase, EC 4.1.3.38
   4-amino-4-deoxychorismate -> 4-Aminobenzoate + proton + Pyruvate  (cytosol)
   Genes: 550674.3.1369.peg
   MetaNetX MNXR467

3. dihydropteroate synthase, EC 2.5.1.15
   2-Amino-4-hydroxy-6-hydroxymethyl-7,8-dihydropteridine + 4-Aminobenzoate -> Dihydropteroate + Water  (cytosol)
   Genes: (WP_000764731.1 or ESNG_RS23380) or WP_000445250.1
   MetaNetX MNXR1587

4. dihydrofolate synthase, EC 6.3.2.12
   ATP + Dihydropteroate + L-glutamate -> ADP + 7,8-Dihydrofolate + proton + hydrogenphosphate  (cytosol)
   Genes: 550674.3.2383_11_19.peg
   MetaNetX MNXR32670

5. dihydrofolate reductase, EC 1.5.1.3
   7,8-Dihydrofolate + Nicotinamide adenine dinucleotide phosphate <-> Folate + Nicotinamide adenine dinucleotide phosphate - reduced  (cytosol)
   Genes: ESNG_RS04670 or (WP_000624375.1 or ESNG_RS18745)
   MetaNetX MNXR2269

6. Dihydrofolate Reductase, EC 1.5.1.3
   7,8-Dihydrofolate + proton + Nicotinamide adenine dinucleotide phosphate - reduced <-> Nicotinamide adenine dinucleotide phosphate + 5,6,7,8-Tetrahydrofolate  (cytosol)
   Genes: 550674.3.1056_12.peg
   Rhea 15012; KEGG R00939; MetaNetX MNXR97401

7. 5-Formyltetrahydrofolate:L-glutamate N-formiminotransferase
   5-formyltetrahydrofolate(2-) + L-glutamate <-> proton + N-Formyl-L-glutamate + 5,6,7,8-Tetrahydrofolate  (cytosol)
   Genes: WP_000004466.1 or ESNG_RS01740

8. TetrahydrofolateL-glutamate gamma-ligase (ADP-forming), EC 6.3.2.17
   ATP + L-glutamate + 5,6,7,8-Tetrahydrofolate -> ADP + proton + hydrogenphosphate + Tetrahydrofolyl-[Glu](2)  (cytosol)
   Genes: 550674.3.2383_11_19.peg
   MetaNetX MNXR82872

9. Glutamate formiminotransferase (EC 2.1.2.5) @ Glutamate formyltransferase
   5-Formiminotetrahydrofolate + L-glutamate <-> N-Formimidoyl-L-glutamate + proton + 5,6,7,8-Tetrahydrofolate  (cytosol)
   Genes: ESNG_RS01740 or WP_000004466.1
   MetaNetX MNXR32839

10. Glycine Cleavage System, EC 2.1.2.10
   Glycine + Nicotinamide adenine dinucleotide + 5,6,7,8-Tetrahydrofolate -> Carbon dioxide + 5,10-Methylenetetrahydrofolate + Nicotinamide adenine dinucleotide - reduced + Ammonium  (cytosol)
   Genes: ESNG_RS10820 or WP_001028623.1
   MetaNetX MNXR83036

11. methylenetetrahydrofolate reductase NADPH2, EC 1.5.1.20
   5-Methyltetrahydrofolate + Nicotinamide adenine dinucleotide phosphate <-> 2 proton + 5,10-Methylenetetrahydrofolate + Nicotinamide adenine dinucleotide phosphate - reduced  (cytosol)
   Genes: ESNG_RS02865 or WP_000007512.1
   MetaNetX MNXR3645

12. Methylenetetrahydrofolate Dehydrogenase (NADP), EC 1.5.1.5
   5,10-Methylenetetrahydrofolate + Nicotinamide adenine dinucleotide phosphate <-> 5,10-Methenyltetrahydrofolate + Nicotinamide adenine dinucleotide phosphate - reduced  (cytosol)
   Genes: ESNG_RS21970 and ESNG_RS21970
   Rhea 22815; KEGG R01220; MetaNetX MNXR101749

13. aminomethyltransferase
   5-formyltetrahydrofolate(2-) + proton <-> Water + 5,10-Methenyltetrahydrofolate  (cytosol)
   Genes: WP_001028623.1 or ESNG_RS10820
   MetaNetX MNXR2272

14. Methenyltetrahydrofolate Cyclohydrolase, EC 3.5.4.9
   Water + 5,10-Methenyltetrahydrofolate <-> 10-Formyltetrahydrofolate + proton  (cytosol)
   Genes: ESNG_RS21970 and ESNG_RS21970
   Rhea 23703; KEGG R01655; MetaNetX MNXR101748

15. Folylpolyglutamate Synthetase (10Fthf), EC 6.3.2.17
   10-Formyltetrahydrofolate + ATP + 4 L-glutamate -> 10-formyltetrahydrofolate-[Glu](5) + ADP + 3 Water + proton + hydrogenphosphate  (cytosol)
   Genes: ESNG_RS12570 and ESNG_RS12570
   MetaNetX MNXR81305

16. formyltetrahydrofolate deformylase, EC 3.5.1.10
   10-Formyltetrahydrofolate + Water -> Formate + proton + 5,6,7,8-Tetrahydrofolate  (cytosol)
   Genes: WP_000555859.1 or ESNG_RS01145
   MetaNetX MNXR2317

17. rxn03005
   N2-Formyl-N1-(5-phospho-D-ribosyl)glycinamide + 2 proton + 5,6,7,8-Tetrahydrofolate <-> N1-(5-Phospho-D-ribosyl)glycinamide + Water + 5,10-Methenyltetrahydrofolate  (cytosol)
   Genes: ESNG_RS10820 or WP_001028623.1

18. dihydropteroate synthase, EC 2.5.1.15
   2-Amino-4-hydroxy-6-hydroxymethyl-7,8-dihydropteridine diphosphate + 4-Aminobenzoate -> Dihydropteroate + Diphosphate  (cytosol)
   Genes: 550674.3.101.peg
   MetaNetX MNXR69004

19. alkaline phosphatase (Dihydroneopterin), EC 3.1.3.1
   7,8-dihydroneopterin 3-triphosphate(4-) + 3 Water -> Dihydroneopterin + 2 proton + 3 hydrogenphosphate  (cytosol)
   Genes: ESNG_RS00740 or WP_000814387.1
   MetaNetX MNXR603

20. dihydroneopterin aldolase, EC 4.1.2.25
   Dihydroneopterin -> 2-Amino-4-hydroxy-6-hydroxymethyl-7,8-dihydropteridine + glycolaldehyde  (cytosol)
   Genes: 550674.3.219_7.peg
   MetaNetX MNXR1567

21. 2-amino-4-hydroxy-6-hydroxymethyldihydropteridine diphosphokinase, EC 2.7.6.3
   2-Amino-4-hydroxy-6-hydroxymethyl-7,8-dihydropteridine + ATP -> 2-Amino-4-hydroxy-6-hydroxymethyl-7,8-dihydropteridine diphosphate + AMP + proton  (cytosol)
   Genes: 550674.3.3063.peg
   MetaNetX MNXR55638

22. Meso-diaminopimelate D-dehydrogenase, EC 1.4.1.16
   meso-2,6-Diaminoheptanedioate + Water + Nicotinamide adenine dinucleotide phosphate <-> proton + L-2-Amino-6-oxopimelate + Nicotinamide adenine dinucleotide phosphate - reduced + Ammonium  (cytosol)
   Genes: 550674.3.924.peg
   MetaNetX MNXR93769

23. Dihydroneopterin triphosphate pyrophosphatase, EC 3.6.1.-
   7,8-dihydroneopterin 3-triphosphate(4-) + Water -> Dihydroneopterin monophosphate + proton + Diphosphate  (cytosol)
   MetaNetX MNXR1717

24. Dihydroneopterin monophosphate dephosphorylase, EC 3.6.1.-
   Dihydroneopterin monophosphate + Water -> Dihydroneopterin + hydrogenphosphate  (cytosol)
   MetaNetX MNXR1716

25. 5-Formethyltetrahydrofolate Cyclo-Ligase, EC 6.3.3.2
   5-formyltetrahydrofolate(2-) + ATP -> ADP + 5,10-Methenyltetrahydrofolate + hydrogenphosphate  (cytosol)
   Genes: ESNG_RS19105 or WP_000192751.1
   Rhea 10491; KEGG R02301; MetaNetX MNXR99668

26. GTP 7, 8-8, 9-Dihydrolase, EC 3.5.4.16
   GTP + Water -> Formamidopyrimidine nucleoside triphosphate  (cytosol)
   Genes: ESNG_RS09945 or (WP_001065683.1 or ESNG_RS00675)
   MetaNetX MNXR2834

27. Formamidopyrimidine Nucleoside Triphosphate 7, 8-8, 9-Dihydrolase, EC 3.5.4.16
   Formamidopyrimidine nucleoside triphosphate + Water -> 2,5-Diaminopyrimidine nucleoside triphosphate + Formate + proton  (cytosol)
   Genes: ESNG_RS09945 or (ESNG_RS00675 or WP_001065683.1)
   MetaNetX MNXR85297

28. GTP 7, 8-8, 9-Dihydrolase, EC 3.5.4.16
   2,5-Diaminopyrimidine nucleoside triphosphate -> 2,5-Diamino-6-(5-triphosphoryl-3,4-trihydroxy-2-oxopentyl)- amino-4-oxopyrimidine  (cytosol)
   Genes: ESNG_RS09945 or (ESNG_RS00675 or WP_001065683.1)
   MetaNetX MNXR74388

29. 2-Amino-4-Hydroxy-6- (Erythro-1, 2, 3-Trihydroxypropyl) Dihydropteridine Triphosphate 7, 8-8, 9-Dihydrolase, EC 3.5.4.16
   7,8-dihydroneopterin 3-triphosphate(4-) + Water -> 2,5-Diamino-6-(5-triphosphoryl-3,4-trihydroxy-2-oxopentyl)- amino-4-oxopyrimidine  (cytosol)
   Genes: ESNG_RS09945 or (WP_001065683.1 or ESNG_RS00675)
   MetaNetX MNXR74304

Genes: WP_000004466.1, ESNG_RS01740, 550674.3.1369.peg, 550674.3.1616_22.peg, 550674.3.3144_21.peg, ESNG_RS00740, WP_000814387.1, 550674.3.924.peg, ESNG_RS04670, WP_000624375.1, ESNG_RS18745, 550674.3.1056_12.peg, 550674.3.2383_11_19.peg, 550674.3.219_7.peg, WP_000764731.1, ESNG_RS23380, WP_000445250.1, 550674.3.101.peg, WP_001028623.1, ESNG_RS10820, ESNG_RS12570, ESNG_RS19105, WP_000192751.1, WP_000555859.1, ESNG_RS01145, 550674.3.3063.peg, ESNG_RS02865, WP_000007512.1, ESNG_RS21970, ESNG_RS09945, WP_001065683.1, ESNG_RS00675